Organism: Saccharomyces cerevisiae S288C
Source: YMDB

Reactions of these enzymes among the pathway's metabolites
1. PA(15:1(9Z)/18:1(11Z)) + Hydrogen Ion + Cytidine triphosphate => Pyrophosphate + CDP-DG(15:1(9Z)/18:1(11Z)); enzyme: Phosphatidate cytidylyltransferase (CDS1), Phosphatidate cytidylyltransferase, mitochondrial (TAM41)
2. CDP-DG(15:1(9Z)/18:1(11Z)) + Glycerol 3-phosphate => PGP(15:1(9Z)/18:1(11Z)) + Hydrogen Ion + Cytidine monophosphate; enzyme: CDP-diacylglycerol--glycerol-3-phosphate 3-phosphatidyltransferase (PGS1)
3. PGP(15:1(9Z)/18:1(11Z)) + Water => Phosphate + PG(15:1(9Z)/18:1(11Z)); enzyme: Phosphatidylglycerophosphatase GEP4, mitochondrial (GEP4)
4. PG(15:1(9Z)/18:1(11Z)) + CDP-DG(15:1(9Z)/18:1(11Z)) => Cytidine monophosphate + Hydrogen Ion + CL(15:1(9Z)/18:1(11Z)/15:1(9Z)/18:1(11Z)); enzyme: Cardiolipin synthase (CRD1)
5. CL(15:1(9Z)/18:1(11Z)/15:1(9Z)/18:1(11Z)) => 1-MLCL(0:0/16:0/16:0/16:0); enzyme: Cld1p (N1P9W4)
6. 2-MLCL(16:0/16:0/16:0/0:0) => CL(15:1(9Z)/18:1(11Z)/15:1(9Z)/18:1(11Z)); enzyme: Taz1p (N1NWI7)

Proteins
Probable 1-acyl-sn-glycerol-3-phosphate acyltransferase (SLC1, YDL052C, P33333); Glycerol-3-phosphate O-acyltransferase 1 (GPT1, YBL011W, P32784); Glycerol-3-phosphate O-acyltransferase 2 (GPT2, YKR067W, P36148); Lysophospholipid acyltransferase (ALE1, YOR175C, Q08548); CDP-diacylglycerol--glycerol-3-phosphate 3-phosphatidyltransferase (PGS1, YCL004W, P25578); Phosphatidate cytidylyltransferase (CDS1, YBR029C, P38221); Cardiolipin synthase (CRD1, YDL142C, Q07560); Lipase 5 (TGL5, YOR081C, Q12043); Lipase 4 (TGL4, YKR089C, P36165); Phosphatidylglycerophosphatase GEP4, mitochondrial (GEP4, YHR100C, P38812); Taz1p (N1NWI7); Cld1p (N1P9W4); Mitochondrial distribution and morphology protein 35 (MDM35, YKL053C-A, O60200); Mitochondrial distribution and morphology protein 10 (MDM10, YAL010C, P18409); Maintenance of mitochondrial morphology protein 1 (MMM1, YLL006W, P41800); Mitochondrial distribution and morphology protein 34 (MDM34, YGL219C, P53083); Phosphatidate cytidylyltransferase, mitochondrial (TAM41, YGR046W, P53230); Protein UPS1, mitochondrial (UPS1, YLR193C, Q05776); Lysophosphatidic acid:oleoyl-CoA acyltransferase 1 (LOA1, YPR139C, Q06508); Mitochondrial distribution and morphology protein 12 (MDM12, YOL009C, Q92328)

Metabolites
Coenzyme A; Glycerol 3-phosphate; Pyrophosphate; LPA(16:0/0:0); Cytidine triphosphate; Palmityl-CoA; Dihydroxyacetone phosphate; Cytidine monophosphate; NADPH; NADP; hexadec-2-enoyl-CoA; palmitoyl-CoA; hydron; water; phosphate; PA(16:0/16:1(9Z)); CL(15:1(9Z)/18:1(11Z)/15:1(9Z)/18:1(11Z)); 1-MLCL(0:0/16:0/16:0/16:0); 2-MLCL(16:0/16:0/16:0/0:0); CDP-DG(15:1(9Z)/18:1(11Z)); PA(15:1(9Z)/18:1(11Z)); PGP(15:1(9Z)/18:1(11Z)); PG(15:1(9Z)/18:1(11Z)); Glycerone phosphate

Pathway: Cardiolipin Biosynthesis CL(15:1(9Z)/18:1(11Z)/15:1(9Z)/18:1(11Z)) (PW012383)